Nitrogen metabolism in an organism or community that the file does not name
Subsystem of SRR9206507.asm1 (Gibbons-Lab/2021_microbiome_course_data), a genome-scale metabolic model of an organism or community that the file does not name. It holds 14 reactions and 11 genes.
The model file names no subsystems; reactions are grouped by the subsystem or pathway that their identifiers have in BiGG, VMH, KEGG or MetaCyc, so a group may be only a fragment of its pathway.

- Agmatine + H2O => N-Carbamoylputrescine + Ammonium in the cytosol. Agmatine deaminase (EC 3.5.3.12), encoded by k141_70_24. Rhea 18037, 18038; KEGG R01416; MetaNetX MNXR95529.
- N-Carbamoylputrescine + 2 H2O + H+ => Bicarbonate + Ammonium + Putrescine in the cytosol. N-carbamoylputrescine amidohydrolase, encoded by k141_70_25. MetaNetX MNXR96483.
- Allantoin + H2O => Allantoate + H+ in the cytosol. Allantoinase (EC 3.5.2.5), encoded by k141_11_62 or k141_59_46. Rhea 30819, 30820; MetaNetX MNXR95769.
- CO2 + 5,10-Methylenetetrahydrofolate + NADH + Ammonium => Glycine + NAD+ + 5,6,7,8-Tetrahydrofolate in the cytosol. Glycine cleavage system, cytosol (EC 1.4.4.2, 1.8.1.4, 2.1.2.10), encoded by k141_29_99. Rhea 27758, 27759; KEGG R01221; MetaNetX MNXR100330.
- H+ + NADH + 2 Nitric oxide => H2O + Nitrous oxide + NAD+ in the cytosol. NADH:flavorubredoxin oxidoreductase (EC 1.7.1.14), encoded by k141_12_15. Rhea 29607, 29608; KEGG R02492; MetaNetX MNXR101954.
- H+ + Nitrous oxide + NADH => H2O + Nitrogen + NAD+ in the cytosol. Nitrous oxide reductase (nadh) (EC 1.7.99.6), encoded by k141_53_286. MetaNetX MNXR101796.
- 5 H+ + 3 NADPH + Nitrite => 2 H2O + 3 NADP+ + Ammonium in the cytosol. Nitrite Reductase (NADPH) (EC 1.7.1.4), encoded by k141_64_52. Rhea 24632, 24633; KEGG R00789; MetaNetX MNXR102063.
- 2 H+ [periplasm] + Nitrite [periplasm] + 3 Ubiquinol-8 [cytosol] => 2 H2O [periplasm] + Ammonium [periplasm] + 3 Ubiquinone-8 [cytosol]. Nitrite Reductase (Ubiquinole-8, periplasm), encoded by k141_27_65. Rhea 29155, 29156; MetaNetX MNXR102064.
- 2 H+ [periplasm] + 3 Menaquinol 8 [cytosol] + Nitrite [periplasm] => 2 H2O [periplasm] + 3 Menaquinone 8 [cytosol] + Ammonium [periplasm]. Nitrite Reductase (Menaquinole-8, periplasm), encoded by k141_27_65. Rhea 29163, 29164; MetaNetX MNXR102065.
- 4 H+ + 3 NADH + Nitrite => H2O + 3 NAD+ + Ammonium hydroxide in the cytosol. Nitrite reductase (NADH), encoded by k141_64_52. MetaNetX MNXR102068.
- 4 H+ + 3 NADPH + Nitrite => H2O + 3 NADP+ + Ammonium hydroxide in the cytosol. Nitrite reductase (NADPH) (EC 1.7.1.4), encoded by k141_64_52. MetaNetX MNXR102069.
- H2O + 2 H+ + (-)-Ureidoglycolate => CO2 + Glyoxylate + 2 Ammonium in the cytosol. Ureidoglycolate hydrolase (EC 3.5.1.116, 3.5.3.19), no gene assigned. Rhea 19809, 19810; KEGG R00469; MetaNetX MNXR105091.
- L-Glutamate + H2O + NAD+ <=> 2-Oxoglutarate + 2 H+ + NADH + Ammonia in the cytosol. Glutamate dehydrogenase (NAD) (EC 1.4.1.2, 1.4.1.3, 1.4.1.4), encoded by k141_31_55. Rhea 15133, 15134; KEGG R00243; MetaNetX MNXR100085.
- 2-Oxoglutarate + 2 Reduced ferredoxin + L-Glutamine + 2 H+ => 2 Oxidized ferredoxin + 2 L-Glutamate in the cytosol. L-glutamate ferredoxin oxidoreductase (EC 1.4.7.1), encoded by k141_53_110. KEGG R00021; MetaNetX MNXR100245.

Genes: k141_70_24, k141_11_62, k141_59_46, k141_70_25, k141_31_55, k141_53_110, k141_29_99, k141_53_286, k141_12_15, k141_64_52, k141_27_65